One subsystem of AGORA2 Klebsiella pneumoniae subsp pneumoniae KPNIH7, a genome-scale metabolic model of Klebsiella pneumoniae subsp pneumoniae KPNIH7, version 2.01: 3 reactions and 4 genes.
Reactions are grouped by the subsystem they have in other AGORA2 strains.

- Glycodeoxycholic Acid + H2O → deoxycholic acid + Glycine + H+ in the periplasm. Glycodeoxycholate hydrolysis by bile salt hydrolase (EC 3.5.1.24), periplasmatic, no gene assigned.
- 3alpha,7alpha,12alpha,24-Tetrahydroxy-5beta-cholestanoyl-CoA + NAD+ ⇌ 3alpha,7alpha,12alpha-trihydroxy-24-oxo-5beta-cholestan-26-oyl-CoA(4-) + H+ + NADH in the cytoplasm. rxn03289, encoded by KPNIH7_RS22850 or KPNIH7_RS20715 or WP_071526697.1 or KPNIH7_RS06010.
- H2O + Taurodeoxycholic acid → deoxycholic acid + Taurine in the periplasm. Taurodeoxycholate hydrolysis by bile salt hydrolase (EC 3.5.1.24), periplasmatic, no gene assigned.

Genes: KPNIH7_RS22850, KPNIH7_RS20715, WP_071526697.1, KPNIH7_RS06010

Subsystem: Bile acid metabolism